A KEGG organism pathway
Organism: Aureimonas altamirensis (Prokaryotes > Bacteria > Alphaproteobacteria > Aureimonas)
The steps and any description are KEGG's general ones. This genome's genes are matched to them by orthology.
Only part of this genome's gene assignments is listed here.

## Reaction sequence 1
1. D-Fructose 6-phosphate => D-Glucosamine 6-phosphate. L-Glutamine + D-Fructose 6-phosphate <=> L-Glutamate + D-Glucosamine 6-phosphate (R00768, EC 2.6.1.16). Catalysed by glutamine---fructose-6-phosphate transaminase (isomerizing): glmS (LUX29_11965), LUX29_13975.
2. D-Glucosamine 6-phosphate => alpha-D-Glucosamine 1-phosphate. alpha-D-Glucosamine 1-phosphate <=> D-Glucosamine 6-phosphate (R02060, EC 5.4.2.10). Catalysed by phosphoglucosamine mutase: glmM (LUX29_18600).
3. alpha-D-Glucosamine 1-phosphate => N-Acetyl-alpha-D-glucosamine 1-phosphate. Acetyl-CoA + alpha-D-Glucosamine 1-phosphate <=> CoA + N-Acetyl-alpha-D-glucosamine 1-phosphate (R05332, EC 2.3.1.157). Catalysed by bifunctional UDP-N-acetylglucosamine pyrophosphorylase / glucosamine-1-phosphate N-acetyltransferase: glmU (LUX29_11960).
4. N-Acetyl-alpha-D-glucosamine 1-phosphate => UDP-N-acetyl-alpha-D-glucosamine. UTP + N-Acetyl-alpha-D-glucosamine 1-phosphate <=> Diphosphate + UDP-N-acetyl-alpha-D-glucosamine (R00416, EC 2.7.7.23). Catalysed by bifunctional UDP-N-acetylglucosamine pyrophosphorylase / glucosamine-1-phosphate N-acetyltransferase: glmU.
5. UDP-N-acetyl-alpha-D-glucosamine => UDP-N-acetyl-3-(1-carboxyvinyl)-D-glucosamine. Phosphoenolpyruvate + UDP-N-acetyl-alpha-D-glucosamine <=> UDP-N-acetyl-3-(1-carboxyvinyl)-D-glucosamine + Orthophosphate (R00660, EC 2.5.1.7). Catalysed by UDP-N-acetylglucosamine 1-carboxyvinyltransferase: murA (LUX29_22035).
6. UDP-N-acetyl-3-(1-carboxyvinyl)-D-glucosamine => UDP-N-acetylmuramate. UDP-N-acetylmuramate + NAD+ <=> UDP-N-acetyl-3-(1-carboxyvinyl)-D-glucosamine + NADH + H+ (R03191, EC 1.3.1.98). Catalysed by UDP-N-acetylmuramate dehydrogenase: murB (LUX29_10570). Alternatively: UDP-N-acetylmuramate + NADP+ <=> UDP-N-acetyl-3-(1-carboxyvinyl)-D-glucosamine + NADPH + H+ (R03192, EC 1.3.1.98). Catalysed by UDP-N-acetylmuramate dehydrogenase: murB.

## Reaction sequence 2
1. D-Glucose 1-phosphate => dTDP-glucose. dTTP + D-Glucose 1-phosphate <=> Diphosphate + dTDP-glucose (R02328, EC 2.7.7.24). Catalysed by glucose-1-phosphate thymidylyltransferase: rfbA (LUX29_02595).
2. dTDP-glucose => dTDP-4-oxo-6-deoxy-D-glucose. dTDP-glucose <=> dTDP-4-oxo-6-deoxy-D-glucose + H2O (R06513, EC 4.2.1.46). Catalysed by dTDP-glucose 4,6-dehydratase: rfbB (LUX29_02585).
3. dTDP-4-oxo-6-deoxy-D-glucose <=> dTDP-4-dehydro-beta-L-rhamnose (R06514, EC 5.1.3.13). Catalysed by dTDP-4-dehydrorhamnose 3,5-epimerase: rfbC (LUX29_02590).
4. dTDP-4-dehydro-beta-L-rhamnose => dTDP-L-rhamnose. dTDP-L-rhamnose + NADP+ <=> dTDP-4-dehydro-beta-L-rhamnose + NADPH + H+ (R02777, EC 1.1.1.133). Catalysed by dTDP-4-dehydrorhamnose reductase: rfbD (LUX29_02580).

## Reaction sequence 3 (genes listed for only part of it)
1. alpha-D-Glucose => alpha-D-Glucose 6-phosphate. ATP + alpha-D-Glucose <=> ADP + alpha-D-Glucose 6-phosphate (R01786, EC 2.7.1.2). Catalysed by glucokinase: LUX29_21970.
2. alpha-D-Glucose 6-phosphate => D-Glucose 1-phosphate. Reaction R00959.
3. D-Glucose 1-phosphate => UDP-glucose. UTP + D-Glucose 1-phosphate <=> Diphosphate + UDP-glucose (R00289, EC 2.7.7.9). Catalysed by UTP--glucose-1-phosphate uridylyltransferase: galU (LUX29_08805).

## Reaction sequence 4 (genes listed for only part of it)
1. D-Ribulose 5-phosphate => D-Arabinose 5-phosphate. D-Arabinose 5-phosphate <=> D-Ribulose 5-phosphate (R01530, EC 5.3.1.13). Catalysed by arabinose-5-phosphate isomerase: LUX29_20915.
2. D-Arabinose 5-phosphate => 3-Deoxy-D-manno-octulosonate 8-phosphate. 3-Deoxy-D-manno-octulosonate 8-phosphate + Orthophosphate <=> Phosphoenolpyruvate + D-Arabinose 5-phosphate + H2O (R03254, EC 2.5.1.55). Catalysed by 2-dehydro-3-deoxyphosphooctonate aldolase (KDO 8-P synthase): kdsA (LUX29_14900).
3. 3-Deoxy-D-manno-octulosonate 8-phosphate => 3-Deoxy-D-manno-octulosonate. Reaction R03350.
4. 3-Deoxy-D-manno-octulosonate => CMP-3-deoxy-D-manno-octulosonate. CTP + 3-Deoxy-D-manno-octulosonate <=> Diphosphate + CMP-3-deoxy-D-manno-octulosonate (R03351, EC 2.7.7.38). Catalysed by 3-deoxy-manno-octulosonate cytidylyltransferase (CMP-KDO synthetase): LUX29_08635.

## Reaction sequence 5 (genes listed for only part of it)
1. 1,6-Anhydro-N-acetyl-beta-muramate => N-Acetylmuramic acid 6-phosphate. Reaction R12755.
2. N-Acetylmuramic acid 6-phosphate => N-Acetylmuramate. Reaction R11785.
3. N-Acetylmuramate => N-Acetylmuramic acid alpha-1-phosphate. N-Acetylmuramate + ATP <=> N-Acetylmuramic acid alpha-1-phosphate + ADP (R11024, EC 2.7.1.221). Catalysed by N-acetylmuramate 1-kinase: tsaE (LUX29_22320).
4. N-Acetylmuramic acid alpha-1-phosphate => UDP-N-acetylmuramate. N-Acetylmuramic acid alpha-1-phosphate + UTP <=> UDP-N-acetylmuramate + Diphosphate (R11025, EC 2.7.7.99). Catalysed by N-acetyl-alpha-D-muramate 1-phosphate uridylyltransferase: LUX29_22325.

## Further reactions
* UDP-2-acetamido-2-deoxy-alpha-D-ribo-hex-3-uluronate => UDP-2-acetamido-3-amino-2,3-dideoxy-alpha-D-glucuronate. UDP-2-acetamido-2-deoxy-alpha-D-ribo-hex-3-uluronate + L-Glutamate <=> UDP-2-acetamido-3-amino-2,3-dideoxy-alpha-D-glucuronate + 2-Oxoglutarate (R10141, EC 2.6.1.98). Catalysed by UDP-2-acetamido-2-deoxy-ribo-hexuluronate aminotransferase: LUX29_15605.
* GDP-mannose => GDP-4-dehydro-6-deoxy-D-mannose. GDP-mannose <=> GDP-4-dehydro-6-deoxy-D-mannose + H2O (R00888, EC 4.2.1.47). Catalysed by GDPmannose 4,6-dehydratase: gmd (LUX29_06820).
* UDP-glucuronate <=> UDP-D-galacturonate (R01385, EC 5.1.3.6). Catalysed by UDP-glucuronate 4-epimerase: LUX29_14355.
* UDP-glucose <=> UDP-alpha-D-galactose (R00291, EC 5.1.3.2). Catalysed by UDP-glucose 4-epimerase: galE (LUX29_06895).
* D-Glucose 1-phosphate => ADP-glucose. ATP + D-Glucose 1-phosphate <=> Diphosphate + ADP-glucose (R00948, EC 2.7.7.27). Catalysed by glucose-1-phosphate adenylyltransferase: glgC (LUX29_07760).
* alpha-D-Glucose 6-phosphate <=> D-Fructose 6-phosphate (R13199, EC 5.3.1.9). Catalysed by glucose-6-phosphate isomerase: pgi (LUX29_07770).
* N-Acetyl-D-glucosamine => N-Acetyl-alpha-D-glucosamine 1-phosphate. N-Acetyl-D-glucosamine + ATP <=> N-Acetyl-alpha-D-glucosamine 1-phosphate + ADP (R08968, EC 2.7.1.162, 2.7.1.-). Catalysed by N-acetylmuramate 1-kinase: tsaE.

This pathway is Biosynthesis of nucleotide sugars - Aureimonas altamirensis.
KEGG pathway aalm01250
Class: Pathway map

## Modules complete in this genome
* UDP-Glc biosynthesis, Glc => UDP-Glc (M00549)
* dTDP-L-Rha biosynthesis, Glc-1P => dTDP-L-Rha (M00793)
* UDP-GlcNAc biosynthesis, prokaryotes, Fru-6P => UDP-GlcNAc (M00909)
* UDP-MurNAc biosynthesis, Fru-6P => UDP-MurNAc (M00995)
* UDP-GlcA/GalA biosynthesis, UDP-Glc => UDP-GlcA => UDP-GalA (M00999)
* GDP-D-Rha biosynthesis, GDP-Man => GDP-D-Rha (M01018)
